One subsystem of AGORA2 Campylobacter jejuni subsp jejuni 2008 988, a genome-scale metabolic model of Campylobacter jejuni subsp jejuni 2008 988, version 2.01: 4 reactions and 4 genes.

1. 1-beta-Aspartyl-N-acetyl-D-glucosaminylamine L-asparaginohydrolase
   N4-(Acetyl-Beta-D-Glucosaminyl)Asparagine + Water <-> N-acetyl-D-glucosamine + L-asparagine  (cytosol)
   Genes: WP_002859314.1

2. CMP-N-acetylneuraminate:alpha-N-acetylneuraminyl-2,3-beta-D-galactoside alpha-2,8-N-acetylneuraminyltransferase
   CMP-N-acetyl-beta-neuraminate(2-) + alpha-N-acetylneuraminosyl-(2->3)-beta-D-galactosyl-(1->4)-beta-D-glucosylceramide(1-) <-> CMP + GD3 + proton  (cytosol)
   Genes: CJE154_RS07430

3. CMP-N-acetylneuraminate:alpha-N-acetylneuraminyl-2,3-beta-D-galactoside alpha-2,8-N-acetylneuraminyltransferase
   alpha-N-Acetylneuraminyl-2,3-beta-D-galactosyl-R + CMP-N-acetyl-beta-neuraminate(2-) <-> alpha-N-Acetylneuraminyl-2,8-alpha-N-acetylneuraminyl-2,3-beta-D- galactosyl-R + CMP + proton  (cytosol)
   Genes: CJE154_RS07430

4. UDP-alpha-D-galactose:D-galactosyl-(1->4)-beta-D-glucosyl-R 3-beta-galactosyltransferase
   D-Galactosyl-1,4-beta-D-glucosyl-R + UDP-D-galactose(2-) <-> D-Galactosyl-1,3-beta-D-galactosyl-1,4-beta-D-glucosyl-R + proton + UDP  (cytosol)
   Genes: CJE154_RS04305 or WP_002896369.1

Genes: WP_002859314.1, CJE154_RS07430, CJE154_RS04305, WP_002896369.1

Subsystem: N-glycan degradation